1262826.0 (lanl/friendlyNets): Fatty acid biosynthesis
Organism: Clostridium sp. CAG:594
7 reactions and 1 gene.
The model file names no subsystems; reactions are grouped by the subsystem or pathway that their identifiers have in BiGG, VMH, KEGG or MetaCyc, so a group may be only a fragment of its pathway.

- R-3-hydroxypalmitoyl-acyl-carrierprotein- + NADP <-> 3-oxohexadecanoyl-acp + NADPH in the cytosol. (3R)-3-Hydroxypalmitoyl-[acyl-carrier-protein]:NADP+ oxidoreductase (EC 1.1.1.100, 2.3.1.85, 2.3.1.86), encoded by CDA80557.1.
- D-3-Hydroxydodecanoyl-[acp] + NADP <-> 3-oxododecanoyl-acp + NADPH in the cytosol. (3R)-3-Hydroxydodecanoyl-[acyl-carrier-protein]:NADP+ oxidoreductase (EC 1.1.1.100, 2.3.1.85, 2.3.1.86), encoded by CDA80557.1.
- (R)-3-Hydroxydecanoyl-[acyl-carrier protein] + NADP <-> 3-oxodecanoyl-acp + NADPH + H+ in the cytosol. (3R)-3-Hydroxydecanoyl-[acyl-carrier-protein]:NADP+ oxidoreductase (EC 1.1.1.100, 2.3.1.85, 2.3.1.86), encoded by CDA80557.1.
- D-3-Hydroxyhexanoyl-[acp] + NADP <-> 3-Oxohexanoyl-[acp] + NADPH in the cytosol. (3R)-3-Hydroxyhexanoyl-[acyl-carrier-protein]:NADP+ oxidoreductase (EC 1.1.1.100, 2.3.1.85, 2.3.1.86), encoded by CDA80557.1.
- (R)-3-Hydroxybutanoyl-[acyl-carrier protein] + NADP <-> Acetoacetyl-ACP + NADPH in the cytosol. (3R)-3-Hydroxybutanoyl-[acyl-carrier protein]:NADP+ oxidoreductase (EC 1.1.1.100, 2.3.1.85, 2.3.1.86), encoded by CDA80557.1.
- HMA + NADP <-> 3-oxotetradecanoyl-acp + NADPH in the cytosol. (3R)-3-Hydroxytetradecanoyl-[acyl-carrier-protein]:NADP+ oxidoreductase (EC 1.1.1.100, 2.3.1.85, 2.3.1.86), encoded by CDA80557.1.
- (R)-3-Hydroxyoctanoyl-[acyl-carrier protein] + NADP <-> 3-oxooctanoyl-acp + NADPH + H+ in the cytosol. (3R)-3-Hydroxyoctanoyl-[acyl-carrier-protein]:NADP+ oxidoreductase (EC 1.1.1.100, 2.3.1.85, 2.3.1.86), encoded by CDA80557.1.